pyruvate fermentation to (R)-acetoin II in an organism or community that the file does not name
Subsystem of TRUNC_070 (petemeng/metagenomics-best-practices), a genome-scale metabolic model of an organism or community that the file does not name. It holds 7 reactions and 2 genes.

1. pyruvate:pyruvate acetaldehydetransferase (decarboxylating) (rxn00003_c0), EC 2.2.1.6
   2 Pyruvate + H+ => CO2 + ALCTT  (cytosol)
   Genes: TRUNC_070__k141_10972_20 and TRUNC_070__k141_10972_21
   KEGG R00006; MetaNetX MNXR106335

2. 2-Acetolactate pyruvate-lyase (carboxylating) (rxn02185_c0), EC 2.2.1.6
   ALCTT + TPP <=> Pyruvate + 2-Hydroxyethyl-ThPP  (cytosol)
   Genes: TRUNC_070__k141_10972_20 and TRUNC_070__k141_10972_21
   KEGG R03050; MetaNetX MNXR107912

3. pyruvate:thiamin diphosphate acetaldehydetransferase (decarboxylating) (rxn00011_c0), EC 2.2.1.6
   Pyruvate + H+ + TPP => CO2 + 2-Hydroxyethyl-ThPP  (cytosol)
   Genes: TRUNC_070__k141_10972_20 and TRUNC_070__k141_10972_21
   KEGG R00014; MetaNetX MNXR102428

4. (S)-2-Aceto-2-hydroxybutanoate pyruvate-lyase (carboxylating) (rxn03194_c0), EC 2.2.1.6
   2-Hydroxyethyl-ThPP + 2-Oxobutyrate <=> TPP + 2-Aceto-2-hydroxybutanoate  (cytosol)
   Genes: TRUNC_070__k141_10972_20 and TRUNC_070__k141_10972_21

5. (S)-2-Acetolactate pyruvate-lyase (carboxylating) (rxn15491_c0), EC 2.2.1.6
   TPP + (2S)-2-hydroxy-2-methyl-3-oxobutanoate <=> Pyruvate + 2-Hydroxyethyl-ThPP  (cytosol)
   Genes: TRUNC_070__k141_10972_20 and TRUNC_070__k141_10972_21

6. pyruvate:2-oxobutanoate acetaldehydetransferase (decarboxylating) (rxn08043_c0), EC 2.2.1.6
   Pyruvate + H+ + 2-Oxobutyrate => CO2 + 2-Aceto-2-hydroxybutanoate  (cytosol)
   Genes: TRUNC_070__k141_10972_20 and TRUNC_070__k141_10972_21

7. pyruvate:pyruvate acetaldehydetransferase (decarboxylating) (rxn15021_c0), EC 2.2.1.6
   2 Pyruvate + H+ => CO2 + (2S)-2-hydroxy-2-methyl-3-oxobutanoate  (cytosol)
   Genes: TRUNC_070__k141_10972_20 and TRUNC_070__k141_10972_21

Genes: TRUNC_070__k141_10972_20, TRUNC_070__k141_10972_21